One subsystem of Path2Models BMID000000141961, a genome-scale metabolic model of Methanobacterium sp. (strain AL-21): 13 reactions and 16 genes.
The model assigns no subsystems; reactions are grouped by the KEGG pathway of their KEGG reaction, so a group may be only a fragment of its pathway. Arrows are two-way because the pipeline did not curate directions.

1. acetyl-CoA:acetoacetyl-CoA C-acetyltransferase (thioester-hydrolysing, carboxymethyl-forming), EC 2.3.3.10, 4.1.3.5
   H(+) + CoA + (3S)-3-hydroxy-3-methylglutaryl-CoA(5-) <=> acetoacetyl-CoA(4-) + H2O + acetyl-CoA(4-)  (intracellular)
   Genes: Metbo_1378

2. Acetyl-CoA:acetyl-CoA C-acetyltransferase, EC 2.3.1.16, 2.3.1.9
   CoA + acetoacetyl-CoA(4-) <=> 2 acetyl-CoA(4-)  (intracellular)
   Genes: Metbo_1377

3. ATP:(R)-mevalonate 5-phosphotransferase, EC 2.7.1.36
   H(+) + (R)-5-phosphonatomevalonate(3-) + ADP <=> ATP + (R)-mevalonate  (intracellular)
   Genes: Metbo_0818 or MetaCyc_GI5U_845_MONOMER

4. (R)-Mevalonate:NADP+ oxidoreductase (CoA acylating), EC 1.1.1.34
   2 H(+) + (3S)-3-hydroxy-3-methylglutaryl-CoA(5-) + 2 NADPH <=> CoA + (R)-mevalonate + 2 NADP(+)  (intracellular)
   Genes: Metbo_0627 or MetaCyc_GI5U_650_MONOMER

5. (R)-Mevalonate:NAD+ oxidoreductase (CoA-acetylating), EC 1.1.1.88
   2 H(+) + 2 NADH(2-) + (3S)-3-hydroxy-3-methylglutaryl-CoA(5-) <=> CoA + (R)-mevalonate + 2 NAD(+)  (intracellular)
   Genes: Metbo_0627

6. geranylgeranyl reductase, EC 1.3.1.83
   H(+) + Geranylgeranyl diphosphate + 3 NADPH <=> 3 NADP(+) + Phytyl diphosphate  (intracellular)
   Genes: MetaCyc_GI5U_2410_MONOMER

7. Isopentenyl-diphosphate delta3-delta2-isomerase, EC 5.3.3.2
   Dimethylallyl diphosphate <=> Isopentenyl diphosphate  (intracellular)
   Genes: Metbo_0820 or MetaCyc_GI5U_847_MONOMER

8. GPPSYN-RXN, EC 2.5.1.1, 2.5.1.10, 2.5.1.29
   Dimethylallyl diphosphate + Isopentenyl diphosphate <=> Geranyl diphosphate + diphosphate(3-)  (intracellular)
   Genes: Metbo_0822 or MetaCyc_GI5U_849_MONOMER

9. Geranyl-diphosphate:isopentenyl-diphosphate geranyltrans-transferase, EC 2.5.1.1, 2.5.1.10, 2.5.1.29
   Geranyl diphosphate + Isopentenyl diphosphate <=> diphosphate(3-) + Farnesyl diphosphate  (intracellular)
   Genes: Metbo_0822

10. trans,trans-Farnesyl-diphosphate:isopentenyl-diphosphate farnesyltranstransferase, EC 2.5.1.29
   Farnesyl diphosphate + Isopentenyl diphosphate <=> diphosphate(3-) + Geranylgeranyl diphosphate  (intracellular)
   Genes: Metbo_0822

11. geranylgeranyl-diphosphate:isopentenyl-diphosphate cistransferase (adding 7 isopentenyl units), EC 2.5.1.89
   H(+) + Geranylgeranyl diphosphate + 7 Isopentenyl diphosphate <=> 7 diphosphate(3-) + tritrans,heptacis-undecaprenyl diphosphate  (intracellular)
   Genes: Metbo_2128

12. CTP: 2-C-Methyl-D-erythritol 4-phosphate cytidylyltransferase, EC 2.7.7.60
   H(+) + diphosphate(3-) + 4-CDP-2-C-methyl-D-erythritol(2-) <=> H(+) + 2-C-methyl-D-erythritol 4-phosphate(2-) + CTP(3-)  (intracellular)
   Genes: MetaCyc_GI5U_2310_MONOMER

13. (2E,6E)-farnesyl-diphosphate:isopentenyl-diphosphate cistransferase (adding 8 isopentenyl units), EC 2.5.1.31
   Farnesyl diphosphate + 8 Isopentenyl diphosphate <=> 8 diphosphate(3-) + Undecaprenyl diphosphate  (intracellular)
   Genes: MetaCyc_GI5U_478_MONOMER or MetaCyc_GI5U_479_MONOMER or MetaCyc_GI5U_2169_MONOMER

Subsystem: Terpenoid backbone biosynthesis